D-Glutamine and D-glutamate metabolism in Lacticaseibacillus paracasei
Subsystem of Lactobacillus paracasei strain IIA (Tjmoutinho/Lactobacillus), a genome-scale metabolic model of Lacticaseibacillus paracasei. It holds 3 reactions and 3 genes.
The model file names no subsystems; reactions are grouped by the subsystem or pathway that their identifiers have in BiGG, VMH, KEGG or MetaCyc, so a group may be only a fragment of its pathway.

reaction | equation | compartment | EC | gene rule | PMID
rxn00193_c: glutamate racemase | L-Glutamate <-> D-Glutamate | cytosol | 5.1.1.3 | 1597__SBML_DOToSBML_DOT__peg_._1064 or 1597__SBML_DOToSBML_DOT__peg_._1841 | -
rxn02008_c: UDP-N-acetylmuramoyl-L-alanine:D-glutamate ligase(ADP-forming) | ATP + D-Glutamate + UDP-N-acetylmuramoyl-L-alanine -> ADP + Phosphate + H+ + UDP-N-acetylmuramoyl-L-alanyl-D-glutamate | cytosol | 6.3.2.9 | 1597__SBML_DOToSBML_DOT__peg_._502 | -
rxn02286_c: UDP-N-acetylmuramate:L-alanine ligase (ADP-forming) | ATP + L-Alanine + UDP-MurNAc -> ADP + Phosphate + H+ + UDP-N-acetylmuramoyl-L-alanine | cytosol | 6.3.2.8 | - | -

Genes: 1597__SBML_DOToSBML_DOT__peg_._502, 1597__SBML_DOToSBML_DOT__peg_._1064, 1597__SBML_DOToSBML_DOT__peg_._1841